Path2Models BMID000000142489: Phosphonate and phosphinate metabolism
Organism: Eubacterium siraeum V10Sc8a
1 reaction and 1 gene.
The model assigns no subsystems; reactions are grouped by the KEGG pathway of their KEGG reaction, so a group may be only a fragment of its pathway. Arrows are two-way because the pipeline did not curate directions.

reaction | equation | compartment | EC | gene rule | PMID
acetyl-CoA:demethylphosphinothricin N-acetyltransferase | H(+) + CoA + N-acetyl demethylphosphinothricin <=> acetyl-CoA(4-) + demethyl-phosphinothricin | intracellular | 2.3.1.- | ES1_02140 | -